2774_or_mb1_mdr_rdr_dp_mb2_lib_bz_fix (JorgeAEP/JorgeEspejel_MasterThesis): Transport of unknown mechanism
Organism: an organism or community that the file does not name
3 reactions.
The model file names no subsystems; reactions are grouped by the subsystem or pathway that their identifiers have in BiGG, VMH, KEGG or MetaCyc, so a group may be only a fragment of its pathway.

1. Acetamide transport, extracellular
   Acetamide [extracellular space] -> Acetamide [cytosol]

2. AM2Et
   2-Aminoethylphosphonate [extracellular space] -> 2-Aminoethylphosphonate [cytosol]

3. DH23t
   2,3-Dihydroxybenzoate [cytosol] + H+ [cytosol] -> 2,3-dihydroxybenzoate [extracellular space]